One subsystem of AGORA2 Salmonella enterica subsp enterica serovar Enteritidis str CVM 56 3991, a genome-scale metabolic model of Salmonella enterica subsp enterica serovar Enteritidis str CVM 56 3991, version 2.01: 406 reactions (part 1 of 2).

1. (S)-propane-1,2-diol diffusion extracellular to periplasm
   (S)-propane-1,2-diol [extracellular space] ⇌ (S)-propane-1,2-diol [periplasm]

2. S-Propane-1,2-diol facilitated transport, periplasmatic
   (S)-propane-1,2-diol [periplasm] ⇌ (S)-propane-1,2-diol [cytosol]

3. 1,5-Diaminopentane diffusion extracellular to periplasm
   1,5-Diaminopentane [extracellular space] ⇌ 1,5-Diaminopentane [periplasm]

4. Lysine/Cadaverine antiporter, periplasmatic
   1,5-Diaminopentane [cytosol] + H+ [periplasm] + L-lysine [periplasm] ⇌ 1,5-Diaminopentane [periplasm] + H+ [cytosol] + L-lysine [cytosol]

5. L-lysine reversible transport via proton symport, periplasmatic
   H+ [periplasm] + L-lysine [periplasm] ⇌ H+ [cytosol] + L-lysine [cytosol]

6. L-lysine transport out via proton antiport (cytoplasm to extracellular), periplasmatic
   H+ [periplasm] + L-lysine [cytosol] → H+ [cytosol] + L-lysine [periplasm]

7. L-lysine diffusion extracellular to periplasm
   L-lysine [extracellular space] ⇌ L-lysine [periplasm]

8. 1,5-Diaminopentane (cadaverine) export, periplasmatic
   1,5-Diaminopentane [cytosol] → 1,5-Diaminopentane [periplasm]

9. 2-Dehydro-3-deoxy-D-gluconate diffusion extracellular to periplasm
   2-Dehydro-3-deoxy-D-gluconate [extracellular space] ⇌ 2-Dehydro-3-deoxy-D-gluconate [periplasm]

10. 2-dehydro-3-deoxy-D-gluconate transport via proton symport, reversible, periplasmatic
   2-Dehydro-3-deoxy-D-gluconate [periplasm] + H+ [periplasm] ⇌ 2-Dehydro-3-deoxy-D-gluconate [cytosol] + H+ [cytosol]

11. 2-Demethylmenaquinone 8 diffusion extracellular to periplasm
   2-Demethylmenaquinone 8 [extracellular space] ⇌ 2-Demethylmenaquinone 8 [periplasm]

12. 2-Demethylmenaquinone 8 uptake via ABC transporter, periplasmatic
   2-Demethylmenaquinone 8 [periplasm] + ATP [cytosol] + H2O [cytosol] → 2-Demethylmenaquinone 8 [cytosol] + ADP [cytosol] + H+ [cytosol] + phosphate [cytosol]

13. (3,4-dihydroxyphenyl)acetate diffusion extracellular to periplasm
   (3,4-dihydroxyphenyl)acetate [extracellular space] ⇌ (3,4-dihydroxyphenyl)acetate [periplasm]

14. (3,4-dihydroxyphenyl)acetate transport in via proton symport reversible, periplasmatic
   (3,4-dihydroxyphenyl)acetate [periplasm] + H+ [periplasm] ⇌ (3,4-dihydroxyphenyl)acetate [cytosol] + H+ [cytosol]

15. L-dopa diffusion extracellular to periplasm
   L-dopa [extracellular space] ⇌ L-dopa [periplasm]

16. L-Dopa/Dopamine antiport, periplasmatic
   L-dopa [periplasm] + Dopamine [cytosol] ⇌ L-dopa [cytosol] + Dopamine [periplasm]

17. Dopamine diffusion extracellular to periplasm
   Dopamine [extracellular space] ⇌ Dopamine [periplasm]

18. 3-Hydroxyphenylacetate diffusion extracellular to periplasm
   3-Hydroxyphenylacetate [extracellular space] ⇌ 3-Hydroxyphenylacetate [periplasm]

19. 3-Hydroxyphenylacetate transport in via proton symport reversible, periplasmatic
   3-Hydroxyphenylacetate [periplasm] + H+ [periplasm] ⇌ 3-Hydroxyphenylacetate [cytosol] + H+ [cytosol]

20. 4-Aminobutanoate diffusion extracellular to periplasm
   4-Aminobutanoate [extracellular space] ⇌ 4-Aminobutanoate [periplasm]

21. Transport of 4-Aminobutyrate  via Proton Symport, Reversible, periplasmatic
   4-Aminobutanoate [periplasm] + H+ [periplasm] ⇌ 4-Aminobutanoate [cytosol] + H+ [cytosol]

22. 5-aminosalicylic acid (Mesalamine) diffusion extracellular to periplasm
   5-Aminosalicylic Acid (Mesalamine) [extracellular space] ⇌ 5-Aminosalicylic Acid (Mesalamine) [periplasm]

23. 5-aminosalicylic acid permease, periplasmatic
   5-Aminosalicylic Acid (Mesalamine) [periplasm] ⇌ 5-Aminosalicylic Acid (Mesalamine) [cytosol]

24. 5-Fluorouracil diffusion extracellular to periplasm
   5-Fluorouracil [extracellular space] ⇌ 5-Fluorouracil [periplasm]

25. 5-Fluorouracil transport via Faciliated Diffusion, periplasmatic
   5-Fluorouracil [periplasm] ⇌ 5-Fluorouracil [cytosol]

26. 7-Aminoclonazepam diffusion extracellular to periplasm
   7-Aminoclonazepam [extracellular space] ⇌ 7-Aminoclonazepam [periplasm]

27. N-Acetyl-5-Aminosalicylic Acid permease, periplasmatic
   N-Acetyl-5-Aminosalicylic Acid [cytosol] ⇌ N-Acetyl-5-Aminosalicylic Acid [periplasm]

28. N-Acetyl-5-Aminosalicylic Acid diffusion extracellular to periplasm
   N-Acetyl-5-Aminosalicylic Acid [extracellular space] ⇌ N-Acetyl-5-Aminosalicylic Acid [periplasm]

29. acetaldehyde diffusion extracellular to periplasm
   Acetaldehyde [extracellular space] ⇌ Acetaldehyde [periplasm]

30. Acetaldehyde Reversible Transport, periplasmatic
   Acetaldehyde [periplasm] ⇌ Acetaldehyde [cytosol]

31. N-acetyl-D-glucosamine diffusion extracellular to periplasm
   N-acetyl-D-glucosamine [extracellular space] ⇌ N-acetyl-D-glucosamine [periplasm]

32. N-acetylglucosamine transport via proton symport irreversible, periplasmatic
   N-acetyl-D-glucosamine [periplasm] + H+ [periplasm] → N-acetyl-D-glucosamine [cytosol] + H+ [cytosol]

33. N-Acetyl-D-glucosamine transport via PEP:Pyr PTS, periplasmatic
   N-acetyl-D-glucosamine [periplasm] + Phosphoenolpyruvate [cytosol] → N-acetyl-D-glucosamine 6-phosphate(2-) [cytosol] + Pyruvate [cytosol]

34. Transport of Pyruvate Reversible via Proton Symport, periplasmatic
   H+ [periplasm] + Pyruvate [periplasm] ⇌ H+ [cytosol] + Pyruvate [cytosol]

35. N-Acetylisoniazid permease, periplasmatic
   N-Acetylisoniazid [cytosol] ⇌ N-Acetylisoniazid [periplasm]

36. N-Acetylisoniazid diffusion extracellular to periplasm
   N-Acetylisoniazid [extracellular space] ⇌ N-Acetylisoniazid [periplasm]

37. N-acetylneuraminate diffusion extracellular to periplasm
   N-acetylneuraminate [extracellular space] ⇌ N-acetylneuraminate [periplasm]

38. N-acetylneuraminic acid uptake via ABC transporter, periplasmatic
   N-acetylneuraminate [periplasm] + ATP [cytosol] + H2O [cytosol] → N-acetylneuraminate [cytosol] + ADP [cytosol] + H+ [cytosol] + phosphate [cytosol]

39. acetate diffusion extracellular to periplasm
   Acetate [extracellular space] ⇌ Acetate [periplasm]

40. acetate transporter, periplasmatic
   Acetate [periplasm] ⇌ Acetate [cytosol]

41. Adenine diffusion extracellular to periplasm
   Adenine [extracellular space] ⇌ Adenine [periplasm]

42. Adenosylcobalamin diffusion extracellular to periplasm
   Adenosylcobalamin [extracellular space] ⇌ Adenosylcobalamin [periplasm]

43. Adenosylcobalamin transport via ABC system, periplasmatic
   Adenosylcobalamin [periplasm] + ATP [cytosol] + H2O [cytosol] → Adenosylcobalamin [cytosol] + ADP [cytosol] + H+ [cytosol] + phosphate [cytosol]

44. Release of B12 by SIMPle Diffusion, periplasmatic
   Adenosylcobalamin [cytosol] → Adenosylcobalamin [periplasm]

45. 2-Oxoglutarate diffusion extracellular to periplasm
   2-Oxoglutarate [extracellular space] ⇌ 2-Oxoglutarate [periplasm]

46. 2-oxoglutarate reversible transport via symport, periplasmatic
   2-Oxoglutarate [periplasm] + H+ [periplasm] ⇌ 2-Oxoglutarate [cytosol] + H+ [cytosol]

47. L-alanyl-L-aspartate diffusion extracellular to periplasm
   L-alanyl-L-aspartate [extracellular space] ⇌ L-alanyl-L-aspartate [periplasm]

48. L-alanyl-L-aspartate transport via ABC system, periplasmatic
   L-alanyl-L-aspartate [periplasm] + ATP [cytosol] + H2O [cytosol] → ADP [cytosol] + L-alanyl-L-aspartate [cytosol] + H+ [cytosol] + phosphate [cytosol]

49. L-alanyl-L-glutamine diffusion extracellular to periplasm
   L-alanyl-L-glutamine [extracellular space] ⇌ L-alanyl-L-glutamine [periplasm]

50. L-alanyl-L-glutamine transport via ABC system, periplasmatic
   L-alanyl-L-glutamine [periplasm] + ATP [cytosol] + H2O [cytosol] → ADP [cytosol] + L-alanyl-L-glutamine [cytosol] + H+ [cytosol] + phosphate [cytosol]

51. L-alanyl-L-glutamate diffusion extracellular to periplasm
   L-alanyl-L-glutamate [extracellular space] ⇌ L-alanyl-L-glutamate [periplasm]

52. L-alanyl-L-glutamate transport via ABC system, periplasmatic
   L-alanyl-L-glutamate [periplasm] + ATP [cytosol] + H2O [cytosol] → ADP [cytosol] + L-alanyl-L-glutamate [cytosol] + H+ [cytosol] + phosphate [cytosol]

53. L-alanylglycine diffusion extracellular to periplasm
   L-alanylglycine [extracellular space] ⇌ L-alanylglycine [periplasm]

54. L-alanylglycine transport via ABC system, periplasmatic
   L-alanylglycine [periplasm] + ATP [cytosol] + H2O [cytosol] → ADP [cytosol] + L-alanylglycine [cytosol] + H+ [cytosol] + phosphate [cytosol]

55. L-alanyl-L-histidine diffusion extracellular to periplasm
   L-alanyl-L-histidine [extracellular space] ⇌ L-alanyl-L-histidine [periplasm]

56. L-alanyl-L-histidine transport via ABC system, periplasmatic
   L-alanyl-L-histidine [periplasm] + ATP [cytosol] + H2O [cytosol] → ADP [cytosol] + L-alanyl-L-histidine [cytosol] + H+ [cytosol] + phosphate [cytosol]

57. L-alanyl-L-leucine diffusion extracellular to periplasm
   L-alanyl-L-leucine [extracellular space] ⇌ L-alanyl-L-leucine [periplasm]

58. L-alanyl-L-leucine transport via ABC system, periplasmatic
   L-alanyl-L-leucine [periplasm] + ATP [cytosol] + H2O [cytosol] → ADP [cytosol] + L-alanyl-L-leucine [cytosol] + H+ [cytosol] + phosphate [cytosol]

59. L-alanyl-L-threonine diffusion extracellular to periplasm
   L-alanyl-L-threonine [extracellular space] ⇌ L-alanyl-L-threonine [periplasm]

60. L-alanyl-L-threonine transport via ABC system, periplasmatic
   L-alanyl-L-threonine [periplasm] + ATP [cytosol] + H2O [cytosol] → ADP [cytosol] + L-alanyl-L-threonine [cytosol] + H+ [cytosol] + phosphate [cytosol]

61. D-alanine diffusion extracellular to periplasm
   D-alanine [extracellular space] ⇌ D-alanine [periplasm]

62. D-Alanine Transport via Proton Symport, periplasmatic
   D-alanine [periplasm] + H+ [periplasm] ⇌ D-alanine [cytosol] + H+ [cytosol]

63. L-alanine diffusion extracellular to periplasm
   L-alanine [extracellular space] ⇌ L-alanine [periplasm]

64. Transport of Alanine via Pat4, periplasmatic
   L-alanine [periplasm] ⇌ L-alanine [cytosol]

65. L-alanine transport in via proton symport, periplasmatic
   L-alanine [periplasm] + H+ [periplasm] → L-alanine [cytosol] + H+ [cytosol]

66. Allantoin diffusion extracellular to periplasm
   Allantoin [extracellular space] ⇌ Allantoin [periplasm]

67. Allatoin transport in via proton symport, periplasmatic
   Allantoin [periplasm] + H+ [periplasm] ⇌ Allantoin [cytosol] + H+ [cytosol]

68. 7-Amino Nitrozepam diffusion extracellular to periplasm
   7-Amino Nitrozepam [extracellular space] ⇌ 7-Amino Nitrozepam [periplasm]

69. L-arabinose diffusion extracellular to periplasm
   L-arabinose [extracellular space] ⇌ L-arabinose [periplasm]

70. L-arabinose transport via ABC system, periplasmatic, EC 3.6.3.17
   L-arabinose [periplasm] + ATP [cytosol] + H2O [cytosol] → ADP [cytosol] + L-arabinose [cytosol] + H+ [cytosol] + phosphate [cytosol]

71. Arbutin diffusion extracellular to periplasm
   Arbutin [extracellular space] ⇌ Arbutin [periplasm]

72. arbutin transport via PEP:Pyr PTS, periplasmatic
   Arbutin [periplasm] + Phosphoenolpyruvate [cytosol] → Arbutin 6-phosphate [cytosol] + Pyruvate [cytosol]

73. L-arginine diffusion extracellular to periplasm
   L-arginine [extracellular space] ⇌ L-arginine [periplasm]

74. Y+Lat2 Utilized Transport, periplasmatic
   L-arginine [periplasm] + Ornithine [cytosol] ⇌ L-arginine [cytosol] + Ornithine [periplasm]

75. ornithine transport via ABC system, periplasmatic, EC 3.6.3.21
   ATP [cytosol] + H2O [cytosol] + Ornithine [periplasm] → ADP [cytosol] + H+ [cytosol] + Ornithine [cytosol] + phosphate [cytosol]

76. orntithine reversible transport in via proton symport, periplasmatic
   H+ [periplasm] + Ornithine [periplasm] ⇌ H+ [cytosol] + Ornithine [cytosol]

77. putrescine/ornithine antiporter, periplasmatic
   Ornithine [cytosol] + Putrescine [periplasm] ⇌ Ornithine [periplasm] + Putrescine [cytosol]

78. Ornithine diffusion extracellular to periplasm
   Ornithine [extracellular space] ⇌ Ornithine [periplasm]

79. L-aspartate diffusion extracellular to periplasm
   L-aspartate [extracellular space] ⇌ L-aspartate [periplasm]

80. L-aspartate transport via ABC system, periplasmatic, EC 3.6.3.21
   L-aspartate [periplasm] + ATP [cytosol] + H2O [cytosol] → ADP [cytosol] + L-aspartate [cytosol] + H+ [cytosol] + phosphate [cytosol]

81. Aspartate transport via proton symport (2 H) irreversible, periplasmatic
   L-aspartate [periplasm] + 2 H+ [periplasm] → L-aspartate [cytosol] + 2 H+ [cytosol]

82. L-asparate transport via proton symport (3 H), periplasmatic
   L-aspartate [periplasm] + 3 H+ [periplasm] → L-aspartate [cytosol] + 3 H+ [cytosol]

83. (R)-3-hydroxybutyrate diffusion extracellular to periplasm
   (R)-3-hydroxybutyrate [extracellular space] ⇌ (R)-3-hydroxybutyrate [periplasm]

84. Transport of (R)-3-hydroxybutanoate [extraorganism-cytosol](passive), periplasmatic
   (R)-3-hydroxybutyrate [periplasm] ⇌ (R)-3-hydroxybutyrate [cytosol]

85. Benzamide transport via proton symport, periplasm
   Benzamide [periplasm] + H+ [periplasm] ⇌ Benzamide [cytosol] + H+ [cytosol]

86. beta-glucuronidase reaction product export Benzoate, periplasmatic
   benzoate [cytosol] → benzoate [periplasm]

87. benzoate diffusion extracellular to periplasm
   benzoate [extracellular space] ⇌ benzoate [periplasm]

88. calcium(2+) diffusion extracellular to periplasm, EC 3.6.3.8
   calcium(2+) [extracellular space] ⇌ calcium(2+) [periplasm]

89. Calcium transport via proton antiport, irreversible, periplasmatic
   calcium(2+) [periplasm] + H+ [cytosol] → calcium(2+) [cytosol] + H+ [periplasm]

90. Cob(I)alamin diffusion extracellular to periplasm
   Cob(I)alamin [extracellular space] ⇌ Cob(I)alamin [periplasm]

91. Cob(1)alamin transport via ABC system, periplasmatic, EC 3.6.3.33
   ATP [cytosol] + Cob(I)alamin [periplasm] + H2O [cytosol] → ADP [cytosol] + Cob(I)alamin [cytosol] + H+ [cytosol] + phosphate [cytosol]

92. Cobalamin secretion, periplasmatic
   Cob(I)alamin [cytosol] → Cob(I)alamin [periplasm]

93. Cob(II)alamin diffusion extracellular to periplasm
   Cob(II)alamin [extracellular space] ⇌ Cob(II)alamin [periplasm]

94. Cob(II)alamin transport via ABC system, periplasmatic
   ATP [cytosol] + Cob(II)alamin [periplasm] + H2O [cytosol] → ADP [cytosol] + Cob(II)alamin [cytosol] + H+ [cytosol] + phosphate [cytosol]

95. cadmium transport out via ABC system, periplasmatic
   ATP [cytosol] + Cadmium [cytosol] + H2O [cytosol] → ADP [cytosol] + Cadmium [periplasm] + H+ [cytosol] + phosphate [cytosol]

96. Cadmium diffusion extracellular to periplasm
   Cadmium [extracellular space] ⇌ Cadmium [periplasm]

97. L-cysteinylglycine diffusion extracellular to periplasm
   L-cysteinylglycine [extracellular space] ⇌ L-cysteinylglycine [periplasm]

98. L-cysteinylglycine transport via ABC system, periplasmatic
   ATP [cytosol] + L-cysteinylglycine [periplasm] + H2O [cytosol] → ADP [cytosol] + L-cysteinylglycine [cytosol] + H+ [cytosol] + phosphate [cytosol]

99. Chloramphenicol diffusion extracellular to periplasm
   Chloramphenicol [extracellular space] ⇌ Chloramphenicol [periplasm]

100. Citrate diffusion extracellular to periplasm
   Citrate [extracellular space] ⇌ Citrate [periplasm]

101. citrate transport in via proton symport, periplasmatic
   Citrate [periplasm] + H+ [periplasm] → Citrate [cytosol] + H+ [cytosol]

102. Citrate transport via succinate antiport, periplasmatic
   Citrate [periplasm] + Succinate [cytosol] ⇌ Citrate [cytosol] + Succinate [periplasm]

103. succinate transport via proton symport (2 H), periplasmatic
   2 H+ [periplasm] + Succinate [periplasm] → 2 H+ [cytosol] + Succinate [cytosol]

104. Succinate transport via diffusion, periplasmatic
   Succinate [cytosol] ⇌ Succinate [periplasm]

105. Succintate transport via proton symport (3 H), periplasmatic
   3 H+ [periplasm] + Succinate [periplasm] → 3 H+ [cytosol] + Succinate [cytosol]

106. Succinate diffusion extracellular to periplasm
   Succinate [extracellular space] ⇌ Succinate [periplasm]

107. Chloride diffusion extracellular to periplasm
   Chloride [extracellular space] ⇌ Chloride [periplasm]

108. Major Facilitator(MFS) TCDB:2.A.1.14.6, periplasmatic
   Chloride [periplasm] ⇌ Chloride [cytosol]

109. carbon dioxide diffusion extracellular to periplasm
   CO2 [extracellular space] ⇌ CO2 [periplasm]

110. CO2 Transporter via Diffusion, periplasmatic
   CO2 [periplasm] ⇌ CO2 [cytosol]

111. Co2+ diffusion extracellular to periplasm
   Co2+ [extracellular space] ⇌ Co2+ [periplasm]

112. cobalt transport in/out via permease (no H+), periplasmatic
   Co2+ [cytosol] ⇌ Co2+ [periplasm]

113. L-Carnitine diffusion extracellular to periplasm
   L-Carnitine [extracellular space] ⇌ L-Carnitine [periplasm]

114. Carnitine/butyrobetaine antiporter, periplasmatic
   L-Carnitine [periplasm] + gamma-butyrobetaine [cytosol] ⇌ L-Carnitine [cytosol] + gamma-butyrobetaine [periplasm]

115. gamma-butyrobetaine diffusion extracellular to periplasm
   gamma-butyrobetaine [extracellular space] ⇌ gamma-butyrobetaine [periplasm]

116. cytosine diffusion extracellular to periplasm
   cytosine [extracellular space] ⇌ cytosine [periplasm]

117. cytosine transport in via proton symport, periplasmatic
   cytosine [periplasm] + H+ [periplasm] → cytosine [cytosol] + H+ [cytosol]

118. crotonobetaine diffusion extracellular to periplasm
   crotonobetaine [extracellular space] ⇌ crotonobetaine [periplasm]

119. Crotonobetaine transport, periplasmatic
   crotonobetaine [cytosol] → crotonobetaine [periplasm]

120. Cu2+ diffusion extracellular to periplasm
   Cu2+ [extracellular space] ⇌ Cu2+ [periplasm]

121. Copper transport via ABC system, periplasmatic
   ATP [cytosol] + Cu2+ [periplasm] + H2O [cytosol] → ADP [cytosol] + Cu2+ [cytosol] + H+ [cytosol] + phosphate [cytosol]

122. Copper export via ATPase, periplasmatic
   ATP [cytosol] + Cu2+ [cytosol] + H2O [cytosol] → ADP [cytosol] + Cu2+ [periplasm] + H+ [cytosol] + phosphate [cytosol]

123. L-cysteine diffusion extracellular to periplasm
   L-cysteine [extracellular space] ⇌ L-cysteine [periplasm]

124. L-cysteine reversible transport via proton symport, periplasmatic
   L-cysteine [periplasm] + H+ [periplasm] ⇌ L-cysteine [cytosol] + H+ [cytosol]

125. Clonazepam diffusion extracellular to periplasm
   Clonazepam [extracellular space] ⇌ Clonazepam [periplasm]

126. Gemcitabine diffusion extracellular to periplasm
   Gemcitabine [extracellular space] ⇌ Gemcitabine [periplasm]

127. Cytidine Deaminase (Gemcitabine), periplasmatic
   Gemcitabine + H2O + H+ → 2,2-Difluorodeoxyuridine + Ammonium  (periplasm)

128. 2,2-Difluorodeoxyuridine diffusion extracellular to periplasm
   2,2-Difluorodeoxyuridine [extracellular space] ⇌ 2,2-Difluorodeoxyuridine [periplasm]

129. Dimethyl sulfoxide diffusion extracellular to periplasm
   Dimethyl sulfoxide [extracellular space] ⇌ Dimethyl sulfoxide [periplasm]

130. Dimethyl sulfide diffusion extracellular to periplasm
   Dimethyl sulfide [extracellular space] ⇌ Dimethyl sulfide [periplasm]

131. 2-deoxy-D-ribose diffusion extracellular to periplasm
   2-deoxy-D-ribose [extracellular space] ⇌ 2-deoxy-D-ribose [periplasm]

132. Deoxyribose transport via ABC system, periplasmatic
   ATP [cytosol] + 2-deoxy-D-ribose [periplasm] + H2O [cytosol] → ADP [cytosol] + 2-deoxy-D-ribose [cytosol] + H+ [cytosol] + phosphate [cytosol]

133. etha[c] diffusion extracellular to periplasm
   Ethanolamine [extracellular space] ⇌ Ethanolamine [periplasm]

134. Ethanolamine transport in via proton symport, periplasmatic
   Ethanolamine [periplasm] + H+ [periplasm] → Ethanolamine [cytosol] + H+ [cytosol]

135. ethanol diffusion extracellular to periplasm
   Ethanol [extracellular space] ⇌ Ethanol [periplasm]

136. ethanol reversible transport via proton symport, periplasmatic
   Ethanol [periplasm] + H+ [periplasm] ⇌ Ethanol [cytosol] + H+ [cytosol]

137. 5-Fluorocytosine diffusion extracellular to periplasm
   5-Fluorocytosine [extracellular space] ⇌ 5-Fluorocytosine [periplasm]

138. 5-fluorocytosine transport via Faciliated Diffusion, periplasmatic
   5-Fluorocytosine [periplasm] ⇌ 5-Fluorocytosine [cytosol]

139. Fe2+ diffusion extracellular to periplasm
   Fe2+ [extracellular space] ⇌ Fe2+ [periplasm]

140. iron (II) transport via ABC system, periplasmatic
   ATP [cytosol] + Fe2+ [periplasm] + H2O [cytosol] → ADP [cytosol] + Fe2+ [cytosol] + H+ [cytosol] + phosphate [cytosol]

141. Fe3+ diffusion extracellular to periplasm
   Fe3+ [extracellular space] ⇌ Fe3+ [periplasm]

142. iron (III) transport via ABC system, periplasmatic, EC 3.6.3.30
   ATP [cytosol] + Fe3+ [periplasm] + H2O [cytosol] → ADP [cytosol] + Fe3+ [cytosol] + H+ [cytosol] + phosphate [cytosol]

143. Ferrichrome diffusion extracellular to periplasm
   Ferrichrome [extracellular space] ⇌ Ferrichrome [periplasm]

144. Ferrichrome transport via ABC module, periplasmatic, EC 3.6.3.34
   ATP [cytosol] + Ferrichrome [periplasm] + H2O [cytosol] → ADP [cytosol] + Ferrichrome [cytosol] + H+ [cytosol] + phosphate [cytosol]

145. Formate diffusion extracellular to periplasm
   Formate [extracellular space] ⇌ Formate [periplasm]

146. formate transport in via proton symport, periplasmatic
   Formate [periplasm] + H+ [periplasm] ⇌ Formate [cytosol] + H+ [cytosol]

147. D-Fructose diffusion extracellular to periplasm
   D-Fructose [extracellular space] ⇌ D-Fructose [periplasm]

148. D-fructose transport via PEP:Pyr PTS, periplasmatic
   D-Fructose [periplasm] + Phosphoenolpyruvate [cytosol] → D-Fructose 1-phosphate [cytosol] + Pyruvate [cytosol]

149. L-Fucose 1-phosphate diffusion extracellular to periplasm
   L-Fucose 1-phosphate [extracellular space] ⇌ L-Fucose 1-phosphate [periplasm]

150. Fucose 1-phosphate transport via phosphate antiport, periplasmatic
   L-Fucose 1-phosphate [periplasm] + 2 phosphate [cytosol] ⇌ L-Fucose 1-phosphate [cytosol] + 2 phosphate [periplasm]

151. L-fucose diffusion extracellular to periplasm
   L-fucose [extracellular space] ⇌ L-fucose [periplasm]

152. L-fucose transport via proton symport (2 per proton), periplasmatic
   2 L-fucose [periplasm] + H+ [periplasm] ⇌ 2 L-fucose [cytosol] + H+ [cytosol]

153. Fumarate diffusion extracellular to periplasm
   Fumarate [extracellular space] ⇌ Fumarate [periplasm]

154. Fumarate transport via proton symport (2 H), periplasmatic
   Fumarate [periplasm] + 2 H+ [periplasm] → Fumarate [cytosol] + 2 H+ [cytosol]

155. fumarate reversible transport via symport, periplasmatic
   Fumarate [periplasm] + H+ [periplasm] ⇌ Fumarate [cytosol] + H+ [cytosol]

156. D-Glucose 6-phosphate diffusion extracellular to periplasm
   D-Glucose 6-phosphate [extracellular space] ⇌ D-Glucose 6-phosphate [periplasm]

157. Glucose-6-phosphate transport via phosphate antiport, periplasmatic
   D-Glucose 6-phosphate [periplasm] + 2 phosphate [cytosol] → D-Glucose 6-phosphate [cytosol] + 2 phosphate [periplasm]

158. D-Galactonate diffusion extracellular to periplasm
   D-Galactonate [extracellular space] ⇌ D-Galactonate [periplasm]

159. D-galactonate transport via proton symport, reversible, periplasmatic
   D-Galactonate [periplasm] + H+ [periplasm] ⇌ D-Galactonate [cytosol] + H+ [cytosol]

160. D-Galactarate diffusion extracellular to periplasm
   D-Galactarate [extracellular space] ⇌ D-Galactarate [periplasm]

161. galactarate transport in via proton symport, periplasmatic
   D-Galactarate [periplasm] + H+ [periplasm] ⇌ D-Galactarate [cytosol] + H+ [cytosol]

162. galactitol diffusion extracellular to periplasm
   galactitol [extracellular space] ⇌ galactitol [periplasm]

163. Galactitol transport via PEP:Pyr PTS, periplasmatic
   galactitol [periplasm] + Phosphoenolpyruvate [cytosol] → Galactitol 1-phosphate [cytosol] + Pyruvate [cytosol]

164. galacturonate transport in via proton symport, periplasmatic
   D-Galacturonate [cytosol] + H+ [cytosol] ⇌ D-Galacturonate [periplasm] + H+ [periplasm]

165. D-Galacturonate diffusion extracellular to periplasm
   D-Galacturonate [extracellular space] ⇌ D-Galacturonate [periplasm]

166. D-Galactose diffusion extracellular to periplasm
   D-Galactose [extracellular space] ⇌ D-Galactose [periplasm]

167. D-galactose transport via ABC system, periplasmatic, EC 3.6.3.17
   ATP [cytosol] + D-Galactose [periplasm] + H2O [cytosol] → ADP [cytosol] + D-Galactose [cytosol] + H+ [cytosol] + phosphate [cytosol]

168. D-Galactose Transport via Proton Symport, periplasmatic
   D-Galactose [periplasm] + 2 H+ [periplasm] ⇌ D-Galactose [cytosol] + 2 H+ [cytosol]

169. D-Glucosamine diffusion extracellular to periplasm
   D-Glucosamine [extracellular space] ⇌ D-Glucosamine [periplasm]

170. D-glucosamine transport via PEP:Pyr PTS, periplasmatic
   D-Glucosamine [periplasm] + Phosphoenolpyruvate [cytosol] → D-Glucosamine 6-phosphate [cytosol] + Pyruvate [cytosol]

171. glucosamine transport (proton symport), periplasmatic
   D-Glucosamine [periplasm] + H+ [periplasm] ⇌ D-Glucosamine [cytosol] + H+ [cytosol]

172. gamma-butyrobetaine transport, periplasmatic
   gamma-butyrobetaine [cytosol] → gamma-butyrobetaine [periplasm]

173. glycolaldehyde diffusion extracellular to periplasm
   glycolaldehyde [extracellular space] ⇌ glycolaldehyde [periplasm]

174. Glycoaldehydye reversible transport, periplasmatic
   glycolaldehyde [periplasm] ⇌ glycolaldehyde [cytosol]

175. D-gluconate diffusion extracellular to periplasm
   D-gluconate [extracellular space] ⇌ D-gluconate [periplasm]

176. D-gluconate transport via proton symport, reversible, periplasmatic
   D-gluconate [periplasm] + H+ [periplasm] ⇌ D-gluconate [cytosol] + H+ [cytosol]

177. D-glucarate(2-) diffusion extracellular to periplasm
   D-glucarate(2-) [extracellular space] ⇌ D-glucarate(2-) [periplasm]

178. glucarate transport in via proton symport, periplasmatic
   D-glucarate(2-) [periplasm] + H+ [periplasm] ⇌ D-glucarate(2-) [cytosol] + H+ [cytosol]

179. D-glucuronate diffusion extracellular to periplasm
   D-glucuronate [extracellular space] ⇌ D-glucuronate [periplasm]

180. glucuronate transport in via proton symport, periplasmatic
   D-glucuronate [periplasm] + H+ [periplasm] ⇌ D-glucuronate [cytosol] + H+ [cytosol]

181. D-glucose diffusion extracellular to periplasm
   D-glucose [extracellular space] ⇌ D-glucose [periplasm]

182. D-glucose transport via ABC system, periplasmatic, EC 3.6.3.17
   ATP [cytosol] + D-glucose [periplasm] + H2O [cytosol] → ADP [cytosol] + D-glucose [cytosol] + H+ [cytosol] + phosphate [cytosol]

183. D-glucose transport via PEP:Pyr PTS, periplasmatic
   D-glucose [periplasm] + Phosphoenolpyruvate [cytosol] → D-Glucose 6-phosphate [cytosol] + Pyruvate [cytosol]

184. D-glucose transport in via proton symport, periplasmatic
   D-glucose [periplasm] + H+ [periplasm] → D-glucose [cytosol] + H+ [cytosol]

185. L-glutamine diffusion extracellular to periplasm
   L-glutamine [extracellular space] ⇌ L-glutamine [periplasm]

186. L-glutamine transport via ABC system, periplasmatic, EC 3.6.3.21
   ATP [cytosol] + L-glutamine [periplasm] + H2O [cytosol] → ADP [cytosol] + L-glutamine [cytosol] + H+ [cytosol] + phosphate [cytosol]

187. L-glutamate diffusion extracellular to periplasm
   L-glutamate [extracellular space] ⇌ L-glutamate [periplasm]

188. L-glutamate transport via ABC system, periplasmatic, EC 3.6.3.21
   ATP [cytosol] + L-glutamate [periplasm] + H2O [cytosol] → ADP [cytosol] + L-glutamate [cytosol] + H+ [cytosol] + phosphate [cytosol]

189. L-glutamate transport via proton symport, reversible, periplasmatic
   L-glutamate [periplasm] + H+ [periplasm] ⇌ L-glutamate [cytosol] + H+ [cytosol]

190. Major Facilitator (Mfs) Tcdb:2.A.18.6.3, periplasmatic
   L-glutamate [periplasm] + Sodium [periplasm] → L-glutamate [cytosol] + Sodium [cytosol]

191. Glycyl-L-asparagine diffusion extracellular to periplasm
   Glycyl-L-asparagine [extracellular space] ⇌ Glycyl-L-asparagine [periplasm]

192. Glycyl-L-asparagine transport via ABC system, periplasmatic
   ATP [cytosol] + Glycyl-L-asparagine [periplasm] + H2O [cytosol] → ADP [cytosol] + Glycyl-L-asparagine [cytosol] + H+ [cytosol] + phosphate [cytosol]

193. Glycyl-L-aspartate diffusion extracellular to periplasm
   Glycyl-L-aspartate [extracellular space] ⇌ Glycyl-L-aspartate [periplasm]

194. Glycyl-L-aspartate transport via ABC system, periplasmatic
   ATP [cytosol] + Glycyl-L-aspartate [periplasm] + H2O [cytosol] → ADP [cytosol] + Glycyl-L-aspartate [cytosol] + H+ [cytosol] + phosphate [cytosol]

195. glycine betaine diffusion extracellular to periplasm
   glycine betaine [extracellular space] ⇌ glycine betaine [periplasm]

196. Glycine betaine transport via ABC system, periplasmatic
   ATP [cytosol] + glycine betaine [periplasm] + H2O [cytosol] → ADP [cytosol] + glycine betaine [cytosol] + H+ [cytosol] + phosphate [cytosol]

197. Glycerol 3-phosphate diffusion extracellular to periplasm
   Glycerol 3-phosphate [extracellular space] ⇌ Glycerol 3-phosphate [periplasm]

198. sn-Glycerol 3-phosphate transport via ABC system, periplasmatic, EC 3.6.3.20
   ATP [cytosol] + Glycerol 3-phosphate [periplasm] + H2O [cytosol] → ADP [cytosol] + Glycerol 3-phosphate [cytosol] + H+ [cytosol] + phosphate [cytosol]

199. glycerol-3-phosphate transport in via proton symport irreversible, periplasmatic
   Glycerol 3-phosphate [periplasm] + H+ [periplasm] → Glycerol 3-phosphate [cytosol] + H+ [cytosol]

Subsystem: Transport, periplasmatic